Glutamate metabolism in Corynebacterium kroppenstedtii DSM 44385
Subsystem of EMBL GEMs Corynebacterium kroppenstedtii DSM 44385, a genome-scale metabolic model of Corynebacterium kroppenstedtii DSM 44385. It holds 3 reactions and 4 genes.
The model file names no subsystems; reactions are grouped by the subsystem or pathway that their identifiers have in BiGG, VMH, KEGG or MetaCyc, so a group may be only a fragment of its pathway.

1. Glutaminase, EC 6.3.5.5
   L-Glutamine + H2O -> L-Glutamate + Ammonium  (cytosol)
   Genes: CKROP_RS07790 [WP_012732190_1]

2. Glutamate dehydrogenase (NADP), EC 1.4.1.4
   L-Glutamate + H2O + NADP+ <-> 2-Oxoglutarate + H+ + NADPH + Ammonium  (cytosol)
   Genes: gdhA [WP_041629182_1]

3. Glutamate synthase (NADPH), EC 1.4.1.13
   2-Oxoglutarate + L-Glutamine + H+ + NADPH -> 2 L-Glutamate + NADP+  (cytosol)
   Genes: gltB [WP_012730735_1] and CKROP_RS00260 [WP_012730736_1]